AGORA2 Bacteroides vulgatus ERR2221259: Alanine and aspartate metabolism
Organism: Bacteroides vulgatus ERR2221259
10 reactions and 13 genes.

1. Alanine dehydrogenase (EC 1.4.1.1)
   L-alanine + Water + Nicotinamide adenine dinucleotide <=> proton + Nicotinamide adenine dinucleotide - reduced + Ammonium + Pyruvate  (cytosol)
   Genes: ERR2221259.contigs.RAST.CDS.2019
   MetaNetX MNXR81648

2. Alanine Racemase, EC 5.1.1.1
   L-alanine <=> D-alanine  (cytosol)
   Genes: ERR2221259.contigs.RAST.CDS.668
   Rhea 20252; KEGG R00401; MetaNetX MNXR95693

3. D-alanine--D-alanine ligase (EC 6.3.2.4)
   2 D-alanine + ATP => ADP + D-Alanyl-D-alanine + proton + hydrogenphosphate  (cytosol)
   MetaNetX MNXR614

4. Argininosuccinate Lyase, EC 4.3.2.1
   N(omega)-(L-Arginino)succinate <=> L-arginine + Fumarate  (cytosol)
   Genes: ERR2221259.contigs.RAST.CDS.4447
   Rhea 24023; KEGG R01086; MetaNetX MNXR95948

5. Argininosuccinate Synthase, EC 6.3.4.5
   L-aspartate + ATP + L-citrulline => AMP + N(omega)-(L-Arginino)succinate + proton + Diphosphate  (cytosol)
   Genes: ERR2221259.contigs.RAST.CDS.2904
   Rhea 10935; KEGG R01954; MetaNetX MNXR95949

6. Asparagine Synthase (Glutamine-Hydrolysing), EC 6.3.5.4
   L-aspartate + ATP + L-glutamine + Water => AMP + L-asparagine + L-glutamate + proton + Diphosphate  (cytosol)
   Genes: ERR2221259.contigs.RAST.CDS.3868
   Rhea 12231; KEGG R00578; MetaNetX MNXR96059

7. L-Asparagine Amidohydrolase / Cyanoamino Acid Metabolism / Nitrogen Metabolism Ec:3.5.1.1 Ec:3.5.1.38
   L-asparagine + Water => L-aspartate + Ammonium  (cytosol)
   Genes: ERR2221259.contigs.RAST.CDS.1540
   MetaNetX MNXR81754

8. asparagine synthetase, EC 6.3.1.1
   L-aspartate + ATP + Ammonium => AMP + L-asparagine + proton + Diphosphate  (cytosol)
   Genes: ERR2221259.contigs.RAST.CDS.3630
   MetaNetX MNXR81756

9. L-aspartase, EC 4.3.1.1
   L-aspartate => Fumarate + Ammonium  (cytosol)
   Genes: ERR2221259.contigs.RAST.CDS.1231
   Rhea 16604; KEGG R00490; MetaNetX MNXR96099

10. Aspartate Transaminase, EC 2.6.1.1
   2-Oxoglutarate + L-aspartate <=> L-glutamate + Oxaloacetate  (cytosol)
   Genes: ERR2221259.contigs.RAST.CDS.2687 or ERR2221259.contigs.RAST.CDS.823 or ERR2221259.contigs.RAST.CDS.4380 or ERR2221259.contigs.RAST.CDS.4419 or ERR2221259.contigs.RAST.CDS.764
   Rhea 21827; KEGG R00355; MetaNetX MNXR96079

Genes: ERR2221259.contigs.RAST.CDS.2019, ERR2221259.contigs.RAST.CDS.668, ERR2221259.contigs.RAST.CDS.4447, ERR2221259.contigs.RAST.CDS.2904, ERR2221259.contigs.RAST.CDS.3868, ERR2221259.contigs.RAST.CDS.3630, ERR2221259.contigs.RAST.CDS.1231, ERR2221259.contigs.RAST.CDS.2687, ERR2221259.contigs.RAST.CDS.823, ERR2221259.contigs.RAST.CDS.4380, ERR2221259.contigs.RAST.CDS.4419, ERR2221259.contigs.RAST.CDS.764, ERR2221259.contigs.RAST.CDS.1540